L-leucine degradation IV (Stickland reaction) in an organism or community that the file does not name
Subsystem of GCA_003315195.1 (dienerlab/2026_strain_course), a genome-scale metabolic model of an organism or community that the file does not name. It holds 3 reactions and 2 genes.

1. L-Leucine:2-oxoglutarate aminotransferase, EC 2.6.1.6, 2.6.1.42
   2-Oxoglutarate + L-Leucine ⇌ L-Glutamate + 4MOP  (cytosol)
   Genes: QNRV01000001_1_105 or QNRV01000011_1_45

2. L-Valine:2-oxoglutarate aminotransferase, EC 2.6.1.6, 2.6.1.42
   2-Oxoglutarate + L-Valine ⇌ L-Glutamate + 3-Methyl-2-oxobutanoate  (cytosol)
   Genes: QNRV01000001_1_105 or QNRV01000011_1_45

3. L-Isoleucine:2-oxoglutarate aminotransferase, EC 2.6.1.6, 2.6.1.42
   2-Oxoglutarate + L-Isoleucine ⇌ L-Glutamate + 3MOP  (cytosol)
   Genes: QNRV01000001_1_105 or QNRV01000011_1_45

Genes: QNRV01000001_1_105, QNRV01000011_1_45